Cardiolipin Biosynthesis CL(22:5(7Z,10Z,13Z,16Z,19Z)/22:5(4Z,7Z,10Z,13Z,16Z)/20:2(11Z,14Z)/20:5(5Z,8Z,11Z,14Z,17Z)) (SMP0254353)

Organism: Homo sapiens
Category: Metabolite Pathway / Metabolic

Summary:
Cardiolipin (CL) is an important component of the inner mitochondrial membrane where it constitutes about 20% of the total lipid composition. It is essential for the optimal function of numerous enzymes that are involved in mitochondrial energy metabolism (Wikipedia). Cardiolipin biosynthesis occurs mainly in the mitochondria, but there also exists an alternative synthesis route for CDP-diacylglycerol that takes place in the endoplasmic reticulum. This second route may supplement this pathway. All membrane-localized enzymes are coloured dark green in the image. First, dihydroxyacetone phosphate (or glycerone phosphate) from glycolysis is used by the cytosolic enzyme glycerol-3-phosphate dehydrogenase [NAD(+)] to synthesize sn-glycerol 3-phosphate. Second, the mitochondrial outer membrane enzyme glycerol-3-phosphate acyltransferase esterifies an acyl-group to the sn-1 position of sn-glycerol 3-phosphate to form 1-acyl-sn-glycerol 3-phosphate (lysophosphatidic acid or LPA). Third, the enzyme 1-acyl-sn-glycerol-3-phosphate acyltransferase converts LPA into phosphatidic acid (PA or 1,2-diacyl-sn-glycerol 3-phosphate) by esterifying an acyl-group to the sn-2 position of the glycerol backbone. PA is then transferred to the inner mitochondrial membrane to continue cardiolipin synthesis. Fourth, magnesium-dependent phosphatidate cytidylyltransferase catalyzes the conversion of PA into CDP-diacylglycerol. Fifth, CDP-diacylglycerol--glycerol-3-phosphate 3-phosphatidyltransferase synthesizes phosphatidylglycerophosphate (PGP). Sixth, phosphatidylglycerophosphatase and protein-tyrosine phosphatase dephosphorylates PGP to form phosphatidylglycerol (PG). Last, cardiolipin synthase catalyzes the synthesis of cardiolipin by transferring a phosphatidyl group from a second CDP-diacylglycerol to PG. It requires a divalent metal cation cofactor.

References:
PMID 16678169, PMID 21173190, PMID 22409430, PMID 18238778, PMID 16460752, PMID 24549054, PMID 7772607, PMID 14702039, PMID 17974005